# Cardiolipin Biosynthesis CL(11:0/12:0/i-15:0/i-16:0) (PW185089)

Organism: Homo sapiens
Category: Metabolic

## Reactions among these elements
1. Dihydroxyacetone phosphate + NADH => Glycerol 3-phosphate + NAD; enzyme: Glycerol-3-phosphate dehydrogenase [NAD(+)], cytoplasmic (GPD1)

## Proteins
Glycerol-3-phosphate dehydrogenase [NAD(+)], cytoplasmic (GPD1, P21695); 1-Acyl-sn-glycerol-3-phosphate acyltransferase epsilon (AGPAT5, Q9NUQ2); Phosphatidate cytidylyltransferase 2 (CDS2, O95674); CDP-diacylglycerol--glycerol-3-phosphate 3-phosphatidyltransferase, mitochondrial (PGS1, Q32NB8); Phosphatidylglycerophosphatase and protein-tyrosine phosphatase 1 (PTPMT1, Q8WUK0); Cardiolipin synthase (CRLS1, Q9UJA2); Glycerol-3-phosphate acyltransferase

## Genes in the diagram
GPAM

## Metabolites
CDP-DG(i-15:0/i-16:0); Coenzyme A; Cytidine monophosphate; Cytidine triphosphate; Dihydroxyacetone phosphate; Glycerol 3-phosphate; Hydrogen Ion; Lauroyl-CoA; NAD; NADH; PG(16:0/16:0); Phosphate; Pyrophosphate; Undecanoyl-CoA; Water

## Description
Cardiolipin (CL) is an important component of the inner mitochondrial membrane where it constitutes about 20% of the total lipid composition. It is essential for the optimal function of numerous enzymes that are involved in mitochondrial energy metabolism (Wikipedia). Cardiolipin biosynthesis occurs mainly in the mitochondria, but there also exists an alternative synthesis route for CDP-diacylglycerol that takes place in the endoplasmic reticulum. This second route may supplement this pathway. All membrane-localized enzymes are coloured dark green in the image. First, dihydroxyacetone phosphate (or glycerone phosphate) from glycolysis is used by the cytosolic enzyme glycerol-3-phosphate dehydrogenase [NAD(+)] to synthesize sn-glycerol 3-phosphate. Second, the mitochondrial outer membrane enzyme glycerol-3-phosphate acyltransferase esterifies an acyl-group to the sn-1 position of sn-glycerol 3-phosphate to form 1-acyl-sn-glycerol 3-phosphate (lysophosphatidic acid or LPA). Third, the enzyme 1-acyl-sn-glycerol-3-phosphate acyltransferase converts LPA into phosphatidic acid (PA or 1,2-diacyl-sn-glycerol 3-phosphate) by esterifying an acyl-group to the sn-2 position of the glycerol backbone. PA is then transferred to the inner mitochondrial membrane to continue cardiolipin synthesis. Fourth, magnesium-dependent phosphatidate cytidylyltransferase catalyzes the conversion of PA into CDP-diacylglycerol. Fifth, CDP-diacylglycerol--glycerol-3-phosphate 3-phosphatidyltransferase synthesizes phosphatidylglycerophosphate (PGP). Sixth, phosphatidylglycerophosphatase and protein-tyrosine phosphatase dephosphorylates PGP to form phosphatidylglycerol (PG). Last, cardiolipin synthase catalyzes the synthesis of cardiolipin by transferring a phosphatidyl group from a second CDP-diacylglycerol to PG. It requires a divalent metal cation cofactor.

## References
PMID 16678169, PMID 21173190, PMID 22409430, PMID 18238778, PMID 16460752